Heparan sulfate degradation in Homo sapiens
Subsystem of ecModel (SysBioChalmers/EnzymeConstrained_humanModels), a genome-scale metabolic model of Homo sapiens. It holds 32 reactions and 11 genes.

1. (No1) (HMR_7225No1)
   H2O [lysosome] + heparan sulfate proteoglycan [lysosome] + 7.9365e-05 prot_Q9Y251 [extracellular] => L-serine [lysosome] + heparan sulfate, free chain [lysosome]
   Genes: HPSE

2. (No1) (HMR_7226No1)
   H2O [lysosome] + heparan sulfate, free chain [lysosome] + 0.00018077 prot_P15586 [extracellular] => H+ [lysosome] + heparan sulfate, degradation product 1 [lysosome] + sulfate [lysosome]
   Genes: GNS

3. (No1) (HMR_7227No1)
   H2O [lysosome] + heparan sulfate, degradation product 1 [lysosome] + 7.0146e-10 prot_P51688 [extracellular] => H+ [lysosome] + heparan sulfate, degradation product 2 [lysosome] + sulfate [lysosome]
   Genes: SGSH

4. (No1) (HMR_7228No1)
   acetyl-CoA [cytosol] + heparan sulfate, degradation product 2 [lysosome] + 1.198e-05 prot_Q68CP4 [extracellular] => CoA [cytosol] + heparan sulfate, degradation product 3 [lysosome]
   Genes: HGSNAT

5. (No1) (HMR_7229No1)
   H2O [lysosome] + heparan sulfate, degradation product 3 [lysosome] + 5.256e-05 prot_P54802 [extracellular] => heparan sulfate, degradation product 4 [lysosome] + N-acetylglucosamine [lysosome]
   Genes: NAGLU

6. (No1) (HMR_7230No1)
   H2O [lysosome] + heparan sulfate, degradation product 4 [lysosome] + 0.00033467 prot_P35475 [extracellular] => heparan sulfate, degradation product 5 [lysosome] + L-iduronic acid [lysosome]
   Genes: IDUA

7. (No1) (HMR_7231No1)
   H2O [lysosome] + heparan sulfate, degradation product 5 [lysosome] + 0.00018077 prot_P15586 [extracellular] => H+ [lysosome] + heparan sulfate, degradation product 6 [lysosome] + sulfate [lysosome]
   Genes: GNS

8. (No1) (HMR_7232No1)
   H2O [lysosome] + heparan sulfate, degradation product 6 [lysosome] + 7.0146e-10 prot_P51688 [extracellular] => H+ [lysosome] + heparan sulfate, degradation product 7 [lysosome] + sulfate [lysosome]
   Genes: SGSH

9. (No1) (HMR_7233No1)
   acetyl-CoA [cytosol] + heparan sulfate, degradation product 7 [lysosome] + 1.198e-05 prot_Q68CP4 [extracellular] => CoA [cytosol] + heparan sulfate, degradation product 8 [lysosome]
   Genes: HGSNAT

10. (No1) (HMR_7234No1)
   H2O [lysosome] + heparan sulfate, degradation product 8 [lysosome] + 5.256e-05 prot_P54802 [extracellular] => heparan sulfate, degradation product 9 [lysosome] + N-acetylglucosamine [lysosome]
   Genes: NAGLU

11. (No1) (HMR_7235No1)
   H2O [lysosome] + heparan sulfate, degradation product 9 [lysosome] + 1.0064e-06 prot_P08236 [extracellular] => glucuronate [lysosome] + heparan sulfate, degradation product 10 [lysosome]
   Genes: GUSB

12. HMR_7236
   H2O + heparan sulfate, degradation product 10 => H+ + heparan sulfate, degradation product 11 + sulfate  (lysosome)

13. (No1) (HMR_7237No1)
   H2O [lysosome] + heparan sulfate, degradation product 11 [lysosome] + 0.00018077 prot_P15586 [extracellular] => H+ [lysosome] + heparan sulfate, degradation product 12 [lysosome] + sulfate [lysosome]
   Genes: GNS

14. (No1) (HMR_7238No1)
   H2O [lysosome] + heparan sulfate, degradation product 12 [lysosome] + 7.0146e-10 prot_P51688 [extracellular] => H+ [lysosome] + heparan sulfate, degradation product 13 [lysosome] + sulfate [lysosome]
   Genes: SGSH

15. (No1) (HMR_7239No1)
   acetyl-CoA [cytosol] + heparan sulfate, degradation product 13 [lysosome] + 1.198e-05 prot_Q68CP4 [extracellular] => CoA [cytosol] + heparan sulfate, degradation product 14 [lysosome]
   Genes: HGSNAT

16. (No1) (HMR_7240No1)
   H2O [lysosome] + heparan sulfate, degradation product 14 [lysosome] + 5.256e-05 prot_P54802 [extracellular] => heparan sulfate, degradation product 15 [lysosome] + N-acetylglucosamine [lysosome]
   Genes: NAGLU

17. (No1) (HMR_7241No1)
   H2O [lysosome] + heparan sulfate, degradation product 15 [lysosome] + 1.2569e-06 prot_P22304 [extracellular] => H+ [lysosome] + heparan sulfate, degradation product 16 [lysosome] + sulfate [lysosome]
   Genes: IDS

18. (No1) (HMR_7242No1)
   H2O [lysosome] + heparan sulfate, degradation product 16 [lysosome] + 0.00033467 prot_P35475 [extracellular] => heparan sulfate, degradation product 17 [lysosome] + L-iduronic acid [lysosome]
   Genes: IDUA

19. HMR_7243
   H2O + heparan sulfate, degradation product 17 => H+ + heparan sulfate, degradation product 18 + sulfate  (lysosome)

20. (No1) (HMR_7244No1)
   H2O [lysosome] + heparan sulfate, degradation product 18 [lysosome] + 7.0146e-10 prot_P51688 [extracellular] => H+ [lysosome] + heparan sulfate, degradation product 19 [lysosome] + sulfate [lysosome]
   Genes: SGSH

21. (No1) (HMR_7245No1)
   acetyl-CoA [cytosol] + heparan sulfate, degradation product 19 [lysosome] + 1.198e-05 prot_Q68CP4 [extracellular] => CoA [cytosol] + heparan sulfate, degradation product 20 [lysosome]
   Genes: HGSNAT

22. (No1) (HMR_7246No1)
   H2O [lysosome] + heparan sulfate, degradation product 20 [lysosome] + 5.256e-05 prot_P54802 [extracellular] => heparan sulfate, degradation product 21 [lysosome] + N-acetylglucosamine [lysosome]
   Genes: NAGLU

23. (No1) (HMR_7247No1)
   H2O [lysosome] + heparan sulfate, degradation product 21 [lysosome] + 1.2569e-06 prot_P22304 [extracellular] => H+ [lysosome] + heparan sulfate, degradation product 22 [lysosome] + sulfate [lysosome]
   Genes: IDS

24. (No1) (HMR_7248No1)
   H2O [lysosome] + heparan sulfate, degradation product 22 [lysosome] + 0.00033467 prot_P35475 [extracellular] => heparan sulfate, degradation product 23 [lysosome] + L-iduronic acid [lysosome]
   Genes: IDUA

25. HMR_7249
   H2O + heparan sulfate, degradation product 23 => H+ + heparan sulfate, degradation product 24 + sulfate  (lysosome)

26. (No1) (HMR_7250No1)
   H2O [lysosome] + heparan sulfate, degradation product 24 [lysosome] + 5.256e-05 prot_P54802 [extracellular] => heparan sulfate, degradation product 25 [lysosome] + N-acetylglucosamine [lysosome]
   Genes: NAGLU

27. (No1) (HMR_7571No1)
   H2O [lysosome] + hyaluronate [lysosome] + 1.0064e-06 prot_P08236 [extracellular] => glucuronate [lysosome] + hyaluronan degradation product 1 [lysosome]
   Genes: GUSB

28. (arm) (arm_HMR_7572)
   H2O + hyaluronan degradation product 1 => pmet_HMR_7572  (lysosome)
   Genes: HEXB or HEXD or HEXA

29. (No1) (HMR_7572No1)
   2.0032e-07 prot_P07686 [extracellular] + pmet_HMR_7572 [lysosome] => hyaluronan biosynthesis, precursor 1 [lysosome] + N-acetylglucosamine [lysosome]
   Genes: HEXB

30. (No1) (HMR_7573No1)
   2 H2O [lysosome] + hyaluronan biosynthesis, precursor 1 [lysosome] + 1.0064e-06 prot_P08236 [extracellular] => glucuronate [lysosome] + N-acetylglucosamine [lysosome]
   Genes: GUSB

31. (No2) (HMR_7572No2)
   2.0032e-07 prot_Q8WVB3 [extracellular] + pmet_HMR_7572 [lysosome] => hyaluronan biosynthesis, precursor 1 [lysosome] + N-acetylglucosamine [lysosome]
   Genes: HEXD

32. (No3) (HMR_7572No3)
   2.0032e-07 prot_P06865 [extracellular] + pmet_HMR_7572 [lysosome] => hyaluronan biosynthesis, precursor 1 [lysosome] + N-acetylglucosamine [lysosome]
   Genes: HEXA